A KEGG organism pathway
Organism: Pseudomonas aeruginosa UCBPP-PA14 (Prokaryotes > Bacteria > other Gammaproteobacteria > Pseudomonas)
Derived from the reference map by orthology, which does not show that the pathway is active here.

Reaction sequence 1:
1. D-Glucose 1-phosphate => dTDP-glucose. dTTP + D-Glucose 1-phosphate <=> Diphosphate + dTDP-glucose (R02328, EC 2.7.7.24). Catalysed by glucose-1-phosphate thymidylyltransferase: rmlA (PA14_68200).
2. dTDP-glucose => dTDP-4-oxo-6-deoxy-D-glucose. dTDP-glucose <=> dTDP-4-oxo-6-deoxy-D-glucose + H2O (R06513, EC 4.2.1.46). Catalysed by dTDP-glucose 4,6-dehydratase: rmlB (PA14_68170).
3. dTDP-4-oxo-6-deoxy-D-glucose <=> dTDP-4-dehydro-beta-L-rhamnose (R06514, EC 5.1.3.13). Catalysed by dTDP-4-dehydrorhamnose 3,5-epimerase: rmlC (PA14_68210).
4. dTDP-4-dehydro-beta-L-rhamnose => dTDP-L-rhamnose. dTDP-L-rhamnose + NADP+ <=> dTDP-4-dehydro-beta-L-rhamnose + NADPH + H+ (R02777, EC 1.1.1.133). Catalysed by dTDP-4-dehydrorhamnose reductase: rmlD (PA14_68190), PA14_11250.

Compounds on the reference map, across all species:
D-Glucose 1-phosphate; dTDP-4-dehydro-beta-L-rhamnose; dTDP-glucose; dTDP-6-deoxy-beta-L-talose; dTDP-L-rhamnose; dTDP-4-amino-4,6-dideoxy-D-glucose; dTDP-D-glucuronate; dTDP-3,4-dioxo-2,6-dideoxy-D-glucose; dTDP-D-fucose; dTDP-4-dimethylamino-4,6-dideoxy-5-C-methyl-D-allose; dTDP-4-oxo-5-C-methyl-L-rhamnose; dTDP-4-amino-4,6-dideoxy-5-C-methyl-D-allose; dTDP-4-oxo-6-deoxy-D-glucose; dTDP-3-oxo-6-deoxy-D-glucose; dTDP-3-oxo-4,6-dideoxy-D-glucose; dTDP-3-amino-3,4,6-trideoxy-D-glucose; dTDP-D-desosamine; dTDP-6-deoxy-D-allose; dTDP-3-methyl-4-oxo-2,6-dideoxy-L-allose; dTDP-L-mycarose; Maltol; dTDP-L-megosamine; dTDP-L-olivose; dTDP-L-oleandrose; dTDP-4-oxo-2,6-dideoxy-D-glucose; dTDP-3-amino-3,6-dideoxy-D-glucose; dTDP-4-oxo-6-deoxy-D-allose; dTDP-4-oxo-2,6-dideoxy-L-mannose; dTDP-4-oxo-2,6-dideoxy-D-allose; dTDP-D-mycaminose; dTDP-3-amino-2,3,6-trideoxy-4-keto-D-glucose; dTDP-5-dimethyl-L-lyxose; dTDP-3-oxo-2,6-dideoxy-D-glucose; dTDP-2,6-dideoxy-D-kanosamine; dTDP-D-angolosamine; dTDP-4-oxo-2,3,6-trideoxy-D-glucose; dTDP-4-amino-2,3,4,6-tetradeoxy-D-glucose; dTDP-D-forosamine; dTDP-3-methyl-4-oxo-2,6-dideoxy-D-glucose; dTDP-3-amino-3,6-dideoxy-alpha-D-galactopyranose; dTDP-3-dimethylamino-3,6-dideoxy-alpha-D-galactopyranose; dTDP-3-dehydro-6-deoxy-alpha-D-galactopyranose; dTDP-3-acetamido-3,6-dideoxy-alpha-D-galactopyranose; dTDP-alpha-D-fucofuranose; dTDP-3-O-methyl-4-oxo-2,6-dideoxy-L-mannose; dTDP-3-N,N-dimethylamino-2,3,6-trideoxy-4-keto-D-glucose; dTDP-3-N,N-dimethylamino-4-oxo-2,3,6-trideoxy-L-allose; dTDP-4-hydroxyamino-4,6-dideoxy-alpha-D-glucose; dTDP-4-deoxy-4-thio-alpha-D-digitoxose; dTDP-3-O-methyl-beta-L-rhamnose; dTDP-4-oxo-alpha-D-xylose; dTDP-4-oxo-2-deoxy-alpha-D-pentos-2-ene; dTDP-4-oxo-2-deoxy-beta-L-xylose; dTDP-4-amino-2,4-dideoxy-beta-L-xylose; dTDP-4-methylamino-2,4-dideoxy-beta-L-xylose; dTDP-4-ethylamino-3-O-methyl-2,4-dideoxy-L-threo-pentopyranose; dTDP-3-methyl-4-oxo-alpha-D-ribopyranose; dTDP-madurosamine

This pathway is Polyketide sugar unit biosynthesis - Pseudomonas aeruginosa UCBPP-PA14.
KEGG pathway pau00523
Class: Metabolism > Metabolism of terpenoids and polyketides

Modules complete in this genome:
dTDP-L-Rha biosynthesis, Glc-1P => dTDP-L-Rha (M00793)

Related pathways:
Novobiocin biosynthesis; Amino sugar and nucleotide sugar metabolism; Streptomycin biosynthesis
